One subsystem of AGORA2 Bacteroides fragilis NCTC 9343, a genome-scale metabolic model of Bacteroides fragilis NCTC 9343, version 2.01: 23 reactions and 28 genes.

1. Acetyl Coenzyme A Synthetase, EC 6.2.1.1
   Acetate + ATP + Coenzyme A => Acetyl-CoA + AMP + Diphosphate  (cytosol)
   Genes: 6666666.58860.peg.1574

2. pyruvate dehydrogenase (dihydrolipoamide) reversible, EC 2.3.1.12
   S-Acetyldihydrolipoamide + Coenzyme A <=> Acetyl-CoA + dihydrolipoamide  (cytosol)
   Genes: 6666666.58860.peg.1624

3. pyruvate dehydrogenase (dihydrolipoamide dehydrogenase), EC 1.8.1.4
   dihydrolipoamide + Nicotinamide adenine dinucleotide => proton + lipoamide + Nicotinamide adenine dinucleotide - reduced  (cytosol)
   Genes: 6666666.58860.peg.23 or 6666666.58860.peg.1419 or 6666666.58860.peg.1622

4. Enolase, EC 4.2.1.11
   D-Glycerate 2-phosphate <=> Water + Phosphoenolpyruvate  (cytosol)
   Genes: 272559.17.1132_3.peg

5. Pyruvate Kinase, EC 2.7.1.40
   ADP + proton + Phosphoenolpyruvate => ATP + Pyruvate  (cytosol)
   Genes: 272559.17.4396_36.peg

6. Pyruvate,phosphate dikinase., EC 2.7.9.1
   ATP + hydrogenphosphate + Pyruvate => AMP + proton + Phosphoenolpyruvate + Diphosphate  (cytosol)
   Genes: 6666666.58860.peg.2645

7. aldose 1-epimerase (glucose), reversible, EC 5.1.3.3
   beta D-glucose <=> D-glucose  (cytosol)
   Genes: 6666666.58860.peg.1655 or 6666666.58860.peg.4401 or 6666666.58860.peg.298

8. Hexokinase (D-Glucose:ATP), EC 2.7.1.1, 2.7.1.2
   ATP + D-glucose => ADP + D-Glucose 6-phosphate + proton  (cytosol)
   Genes: 6666666.58860.peg.2629

9. alpha-D-Glucose 6-phosphate ketol-isomerase, EC 5.3.1.9
   D-Glucose 6-phosphate <=> beta-D-glucose 6-phosphate  (cytosol)
   Genes: 6666666.58860.peg.3774

10. beta-D-Glucose 6-phosphate ketol-isomerase, EC 5.3.1.9
   beta-D-glucose 6-phosphate <=> D-Fructose 6-phosphate  (cytosol)
   Genes: 6666666.58860.peg.3774

11. Phosphofructokinase, EC 2.7.1.11
   ATP + D-Fructose 6-phosphate => ADP + D-Fructose 1,6-bisphosphate + proton  (cytosol)
   Genes: 272559.17.171_22.peg or 272559.17.3611_22.peg

12. Fructose-Bisphosphate Aldolase, EC 4.1.2.13
   D-Fructose 1,6-bisphosphate <=> Dihydroxyacetone phosphate + Glyceraldehyde 3-phosphate  (cytosol)
   Genes: 272559.17.3125_4.peg or 272559.17.3175_5.peg

13. Triose-Phosphate Isomerase, EC 5.3.1.1
   Dihydroxyacetone phosphate <=> Glyceraldehyde 3-phosphate  (cytosol)
   Genes: 272559.17.3812_45.peg

14. Glyceraldehyde-3-Phosphate Dehydrogenase, EC 1.2.1.12, 1.2.1.59
   Glyceraldehyde 3-phosphate + Nicotinamide adenine dinucleotide + hydrogenphosphate <=> 3-Phospho-D-glyceroyl phosphate + proton + Nicotinamide adenine dinucleotide - reduced  (cytosol)

15. Phosphoglycerate Kinase, EC 2.7.2.3
   3-Phospho-D-glycerate + ATP <=> 3-Phospho-D-glyceroyl phosphate + ADP  (cytosol)
   Genes: 272559.17.3142_30.peg

16. Fructose-Bisphosphatase, EC 3.1.3.11
   D-Fructose 1,6-bisphosphate + Water => D-Fructose 6-phosphate + hydrogenphosphate  (cytosol)
   Genes: 272559.17.1859_9.peg

17. Pyrophosphate--fructose 6-phosphate 1-phosphotransferase, beta subunit (EC 2.7.1.90)
   D-Fructose 6-phosphate + Diphosphate => D-Fructose 1,6-bisphosphate + proton + hydrogenphosphate  (cytosol)
   Genes: 272559.17.2960_26.peg

18. Glucose-6-Phosphate Isomerase, EC 5.3.1.9
   D-Glucose 6-phosphate <=> D-Fructose 6-phosphate  (cytosol)
   Genes: 272559.17.3677_27.peg

19. phosphoglucomutase, EC 5.4.2.2
   beta D-Glucose 1-phosphate <=> beta-D-glucose 6-phosphate  (cytosol)
   Genes: 6666666.58860.peg.3778

20. Phosphoglucomutase, EC 5.4.2.2, 5.4.2.5, 5.4.2.8
   D-Glucose 1-phosphate <=> D-Glucose 6-phosphate  (cytosol)
   Genes: 6666666.58860.peg.1403

21. ATPD-glucose 6-phosphotransferase, EC 2.7.1.1
   ATP + beta D-glucose => ADP + beta-D-glucose 6-phosphate + proton  (cytosol)
   Genes: 6666666.58860.peg.511 or 6666666.58860.peg.2629

22. Phosphofructokinase, EC 2.7.1.11
   ATP + D-Tagatose 6-phosphate => ADP + proton + D-Tagatose 1,6-biphosphate  (cytosol)
   Genes: 6666666.58860.peg.3707 or 6666666.58860.peg.176

23. Phosphoglycerate Mutase, EC 5.4.2.1, 5.4.2.11, 5.4.2.12
   D-Glycerate 2-phosphate <=> 3-Phospho-D-glycerate  (cytosol)
   Genes: 272559.17.3126_33.peg

Genes: 6666666.58860.peg.1574, 272559.17.1132_3.peg, 272559.17.3125_4.peg, 272559.17.3175_5.peg, 272559.17.1859_9.peg, 6666666.58860.peg.3774, 6666666.58860.peg.1655, 6666666.58860.peg.4401, 6666666.58860.peg.298, 6666666.58860.peg.2629, 6666666.58860.peg.511, 6666666.58860.peg.1624, 6666666.58860.peg.23, 6666666.58860.peg.1419, 6666666.58860.peg.1622, 272559.17.171_22.peg, 272559.17.3611_22.peg, 272559.17.2960_26.peg, 6666666.58860.peg.3707, 6666666.58860.peg.176, 272559.17.3677_27.peg, 272559.17.3142_30.peg, 272559.17.3126_33.peg, 6666666.58860.peg.1403, 6666666.58860.peg.3778, 6666666.58860.peg.2645, 272559.17.4396_36.peg, 272559.17.3812_45.peg

Subsystem: Glycolysis/gluconeogenesis